# Fructose and mannose metabolism - Escherichia coli APEC O1 (APEC)
KEGG pathway ecv00051
Organism: Escherichia coli APEC O1 (APEC) (Prokaryotes > Bacteria > Enterobacteria > Escherichia)
Derived from the reference map by orthology, which does not show that the pathway is active here.
Class: Metabolism > Carbohydrate metabolism

GDP-Man biosynthesis, Fru-6P => GDP-Man (module M01000, complete in this genome)
Step 1: D-Fructose 6-phosphate <=> D-Mannose 6-phosphate. D-Mannose 6-phosphate <=> D-Fructose 6-phosphate (R00772, EC 5.3.1.8). Catalysed by mannose-6-phosphate isomerase: manA (APECO1_696).
Step 2: D-Mannose 6-phosphate <=> D-Mannose 1-phosphate (R01818, EC 5.4.2.8). Catalysed by phosphomannomutase: cpsG (APECO1_1138).
Step 3: D-Mannose 1-phosphate => GDP-mannose. GTP + D-Mannose 1-phosphate <=> Diphosphate + GDP-mannose (R00885, EC 2.7.7.13). Catalysed by mannose-1-phosphate guanylyltransferase: cpsB (APECO1_1139).

GDP-L-Fuc biosynthesis, GDP-Man => GDP-L-Fuc (module M01016, complete in this genome)
Step 1: GDP-mannose => GDP-4-dehydro-6-deoxy-D-mannose. GDP-mannose <=> GDP-4-dehydro-6-deoxy-D-mannose + H2O (R00888, EC 4.2.1.47). Catalysed by GDPmannose 4,6-dehydratase: gmd (APECO1_1143).
Step 2: GDP-4-dehydro-6-deoxy-D-mannose => GDP-L-fucose. GDP-L-fucose + NADP+ <=> GDP-4-dehydro-6-deoxy-D-mannose + NADPH + H+ (R05692, EC 1.1.1.271). Catalysed by GDP-L-fucose synthase: wcaG (APECO1_1142).

Further reactions
  D-Fructose => D-Fructose 6-phosphate. ATP + D-Fructose <=> ADP + D-Fructose 6-phosphate (R00760, EC 2.7.1.4). Catalysed by fructokinase: yajF (APECO1_1615), yajF (APECO1_2804).
  D-Fructose 6-phosphate => D-Fructose 1,6-bisphosphate. ATP + D-Fructose 6-phosphate <=> ADP + D-Fructose 1,6-bisphosphate (R00756, EC 2.7.1.11). Catalysed by 6-phosphofructokinase 1: pfkA (APECO1_2553); 6-phosphofructokinase 2: pfkB (APECO1_793).
  D-Fructose 1,6-bisphosphate => D-Fructose 6-phosphate. D-Fructose 1,6-bisphosphate + H2O <=> D-Fructose 6-phosphate + Orthophosphate (R00762, EC 3.1.3.11). Catalysed by fructose-1,6-bisphosphatase II: glpX (APECO1_2544); fructose-1,6-bisphosphatase I: fbp (APECO1_2160).
  D-Fructose 1,6-bisphosphate <=> D-Glyceraldehyde 3-phosphate. D-Fructose 1,6-bisphosphate <=> Glycerone phosphate + D-Glyceraldehyde 3-phosphate (R01068, EC 4.1.2.13). Catalysed by fructose-bisphosphate aldolase, class II: APECO1_2802, APECO1_2803, fba (APECO1_3608); fructose-bisphosphate aldolase, class I: APECO1_4448.
  D-Glyceraldehyde 3-phosphate <=> Glycerone phosphate (R01015, EC 5.3.1.1). Catalysed by triosephosphate isomerase (TIM): tpiA (APECO1_2550).
  D-Fructose 1-phosphate <=> Glycerone phosphate + D-Glyceraldehyde (R02568, EC 4.1.2.13). Catalysed by fructose-bisphosphate aldolase, class II: APECO1_2802, APECO1_2803, fba; fructose-bisphosphate aldolase, class I: APECO1_4448.
  D-Fructose 1-phosphate => D-Fructose 1,6-bisphosphate. ATP + D-Fructose 1-phosphate <=> ADP + D-Fructose 1,6-bisphosphate (R13203, EC 2.7.1.56). Catalysed by 1-phosphofructokinase: fruK (APECO1_4386).
  D-Fructose => D-Fructose 1-phosphate. Protein N(pi)-phospho-L-histidine + D-Fructose <=> Protein histidine + D-Fructose 1-phosphate (R03232, EC 2.7.1.202). Catalysed by fructose PTS system EIIA component: APECO1_2799; fructose PTS system EIIB component: APECO1_2800; fructose PTS system EIIBC or EIIC component: APECO1_2801, fruA (APECO1_4387).
  D-Mannose => D-Mannose 6-phosphate. Protein N(pi)-phospho-L-histidine + D-Mannose <=> Protein histidine + D-Mannose 6-phosphate (R02630, EC 2.7.1.191). Catalysed by mannose PTS system EIIAB component: manX (APECO1_874); mannose PTS system EIIC component: manY (APECO1_875); mannose PTS system EIID component: manZ (APECO1_876).
  2-(alpha-D-Mannosyl)-3-phosphoglycerate => 2-O-(alpha-D-Mannosyl)-D-glycerate. 2-(alpha-D-Mannosyl)-3-phosphoglycerate + H2O <=> 2-O-(alpha-D-Mannosyl)-D-glycerate + Orthophosphate (R05790, EC 3.1.3.70). Catalysed by mannosyl-3-phosphoglycerate phosphatase: yedP (APECO1_993).
  L-Rhamnose <=> L-Rhamnulose (R02437, EC 5.3.1.14). Catalysed by L-rhamnose isomerase: rhaA (APECO1_2565).
  L-Rhamnulose => L-Rhamnulose 1-phosphate. ATP + L-Rhamnulose <=> ADP + L-Rhamnulose 1-phosphate (R03014, EC 2.7.1.5). Catalysed by rhamnulokinase: rhaB (APECO1_2564).
  L-Rhamnulose 1-phosphate => (S)-Lactaldehyde + Glycerone phosphate. L-Rhamnulose 1-phosphate <=> Glycerone phosphate + (S)-Lactaldehyde (R02263, EC 4.1.2.19). Catalysed by rhamnulose-1-phosphate aldolase: rhaD (APECO1_2566).
  L-Rhamnonate => 2-Dehydro-3-deoxy-L-rhamnonate. L-Rhamnonate <=> 2-Dehydro-3-deoxy-L-rhamnonate + H2O (R03774, EC 4.2.1.90). Catalysed by L-rhamnonate dehydratase: yfaW (APECO1_4314).
  2-Dehydro-3-deoxy-L-rhamnonate => (S)-Lactaldehyde. 2-Dehydro-3-deoxy-L-rhamnonate <=> (S)-Lactaldehyde + Pyruvate (R02261, EC 4.1.2.53). Catalysed by 2-dehydro-3-deoxy-L-rhamnonate aldolase: yfaU (APECO1_4316).
  D-Sorbitol <=> D-Fructose. D-Sorbitol + NAD+ <=> D-Fructose + NADH + H+ (R00875, EC 1.1.1.14). Catalysed by L-iditol 2-dehydrogenase: ydjJ (APECO1_843).
  alpha-D-Glucose <=> D-Fructose (R00878, EC 5.3.1.5). Catalysed by xylose isomerase: xylA (APECO1_2884).
  D-Sorbitol => Sorbitol 6-phosphate. Protein N(pi)-phospho-L-histidine + D-Sorbitol <=> Protein histidine + Sorbitol 6-phosphate (R05820, EC 2.7.1.198). Catalysed by glucitol/sorbitol PTS system EIIA component: srlB (APECO1_3822); glucitol/sorbitol PTS system EIIB component: srlE (APECO1_3823); glucitol/sorbitol PTS system EIIC component: srlA (APECO1_3824).
  Sorbitol 6-phosphate <=> Sorbose 1-phosphate. Sorbitol 6-phosphate + NADP+ <=> Sorbose 1-phosphate + NADPH + H+ (R03234, EC 1.1.1.-). Catalysed by L-sorbose 1-phosphate reductase: APECO1_2453, APECO1_3598.
  Sorbitol 6-phosphate <=> D-Fructose 6-phosphate. Sorbitol 6-phosphate + NAD+ <=> D-Fructose 6-phosphate + NADH + H+ (R07133, EC 1.1.1.140). Catalysed by sorbitol-6-phosphate 2-dehydrogenase: APECO1_2448, srlD (APECO1_3821).
  L-Fucose <=> L-Fuculose (R03163, EC 5.3.1.25, 5.3.1.3). Catalysed by L-fucose/D-arabinose isomerase: fucI (APECO1_3729).
  L-Fuculose => L-Fuculose 1-phosphate. ATP + L-Fuculose <=> ADP + L-Fuculose 1-phosphate (R03241, EC 2.7.1.51). Catalysed by L-fuculokinase: fucK (APECO1_3728).
  L-Fuculose 1-phosphate => (S)-Lactaldehyde + Glycerone phosphate. L-Fuculose 1-phosphate <=> Glycerone phosphate + (S)-Lactaldehyde (R02262, EC 4.1.2.17). Catalysed by L-fuculose-phosphate aldolase: fucA (APECO1_3731).
  D-Allose => D-Allose 6-phosphate. ATP + D-Allose <=> ADP + D-Allose 6-phosphate (R03576, EC 2.7.1.55). Catalysed by allose kinase: yjcT (APECO1_2366).
  D-Allose 6-phosphate <=> D-Allulose 6-phosphate (R09030, EC 5.3.1.6). Catalysed by ribose 5-phosphate isomerase B: rpiB (APECO1_2360).
  D-Allulose 6-phosphate <=> D-Fructose 6-phosphate (R09031, EC 5.1.3.-). Catalysed by D-allulose-6-phosphate 3-epimerase: yjcU (APECO1_2365).
  L-Sorbose => Sorbose 1-phosphate. Protein N(pi)-phospho-L-histidine + L-Sorbose <=> Protein histidine + Sorbose 1-phosphate (R04076, EC 2.7.1.206). Catalysed by sorbose PTS system EIIA component: APECO1_2449; sorbose PTS system EIIB component: APECO1_2450; sorbose PTS system EIIC component: sorA (APECO1_2451); sorbose PTS system EIID component: APECO1_2452.
  alpha-L-Fucopyranose <=> beta-L-Fucopyranose (R10764, EC 5.1.3.29). Catalysed by L-fucose mutarotase: fucU (APECO1_3727).
  D-Mannitol 1-phosphate <=> D-Fructose 6-phosphate. D-Mannitol 1-phosphate + NAD+ <=> D-Fructose 6-phosphate + NADH + H+ (R00758, EC 1.1.1.17). Catalysed by mannitol-1-phosphate 5-dehydrogenase: mtlD (APECO1_2857).
  D-Mannitol 1-phosphate <=> Mannitol. D-Mannitol 1-phosphate + H2O <=> Mannitol + Orthophosphate (R02167, EC 3.1.3.22). Catalysed by mannitol-1-/sugar-/sorbitol-6-phosphatase: yfbT (APECO1_4271); mannitol-1-/sugar-/sorbitol-6-/2-deoxyglucose-6-phosphatase: yniC (APECO1_797).
  Mannitol => D-Mannitol 1-phosphate. Protein N(pi)-phospho-L-histidine + Mannitol <=> Protein histidine + D-Mannitol 1-phosphate (R02704, EC 2.7.1.197). Catalysed by mannitol PTS system EIIA component: cmtB (APECO1_3596); mannitol PTS system EIICBA or EIICB component: mtlA (APECO1_2858), cmtA (APECO1_3597).

Compounds on the reference map, across all species
D-Fructose 6-phosphate; D-Fructose; GDP-mannose; Glycerone phosphate; D-Glyceraldehyde 3-phosphate; D-Mannose; (S)-Lactate; L-Sorbose; alpha-D-Glucose; D-Mannose 6-phosphate; GDP-L-fucose; D-Fructose 1,6-bisphosphate; Mannitol; (S)-Lactaldehyde; Mannan; L-Rhamnose; D-Glyceraldehyde; D-Mannose 1-phosphate; D-Mannitol 1-phosphate; beta-D-Fructose 2,6-bisphosphate; D-Sorbitol; L-Rhamnulose; GDP-D-mannuronate; L-Fucose; D-Fructose 1-phosphate; Sorbitol 6-phosphate; L-Fuculose 1-phosphate; L-Rhamnulose 1-phosphate; GDP-4-dehydro-6-deoxy-D-mannose; Fructan; D-Allose; L-Fuconate; L-Fuculose; (Alginate)n; L-Rhamnonate; L-Rhamnofuranose; 1,4-beta-D-Mannan; Sorbose 1-phosphate; D-Allose 6-phosphate; GDP-6-deoxy-D-talose; L-Fucose 1-phosphate; L-Rhamnono-1,4-lactone; GDP-6-deoxy-D-mannose; beta-D-Fructose 2-phosphate; 2-Dehydro-3-deoxy-L-fuconate; 2-Dehydro-3-deoxy-L-rhamnonate; (beta-D-Mannuronate)n; Oligouronide with 4-deoxy-alpha-L-erythro-hex-4-enopyranuronosyl group; ADP-mannose; 2-(alpha-D-Mannosyl)-3-phosphoglycerate; 2-O-(alpha-D-Mannosyl)-D-glycerate; L-Fucono-1,5-lactone; D-Allulose 6-phosphate; 2,4-Diketo-3-deoxy-L-fuconate; beta-L-Fucopyranose

Modules complete in this genome
  GDP-L-Fuc biosynthesis, GDP-Man => GDP-L-Fuc (M01016)
  GDP-Man biosynthesis, Fru-6P => GDP-Man (M01000)

Related pathways
  Glycolysis / Gluconeogenesis; Galactose metabolism; Ascorbate and aldarate metabolism; Amino sugar and nucleotide sugar metabolism; Pyruvate metabolism
